AGORA2 Escherichia coli 2854350: Glycine, serine, alanine, and threonine metabolism
Organism: Escherichia coli 2854350
22 reactions and 41 genes.

1. Aminoacetone:Oxygen Oxidoreductase (Deaminating) (Flavin-Containing) (AACTOOR), EC 1.4.3.21, 1.4.3.4, 1.4.3.6
   ammonioacetone + Water + O2 => Hydrogen peroxide + methylglyoxal + Ammonium  (cytosol)
   Genes: EC2854350_RS09935

2. aspartate kinase, irreversible (ASPKi)
   L-aspartate + ATP => 4-Phospho-L-aspartate + ADP  (cytosol)
   Genes: 1125636.3.4487.peg or 1125636.3.4563.peg or 1125636.3.5013.peg

3. aspartate-semialdehyde dehydrogenase (ASAD), EC 1.2.1.11
   L-Aspartate 4-semialdehyde + Nicotinamide adenine dinucleotide phosphate + hydrogenphosphate <=> 4-Phospho-L-aspartate + proton + Nicotinamide adenine dinucleotide phosphate - reduced  (cytosol)
   Genes: 1125636.3.2789_2.peg or 1125636.3.3929_2.peg

4. choline dehydrogenase (CHOLD), EC 1.1.1.-, 1.1.1.1
   Choline + Nicotinamide adenine dinucleotide => betaine aldehyde + proton + Nicotinamide adenine dinucleotide - reduced  (cytosol)
   Genes: (EC2854350_RS02825 or WP_001159109.1) or (WP_000737352.1 or EC2854350_RS02920 or EC2854350_RS22700 or EC2854350_RS24795 or EC2854350_RS21155 or EC2854350_RS09030 or EC2854350_RS28060 or EC2854350_RS10375 or WP_032246073.1)

5. betaine-aldehyde dehydrogenase (BETALDHx), EC 1.2.1.8
   betaine aldehyde + Water + Nicotinamide adenine dinucleotide => glycine betaine + 2 proton + Nicotinamide adenine dinucleotide - reduced  (cytosol)
   Genes: EC2854350_RS02830

6. betaine-aldehyde dehydrogenase (BETALDHy), EC 1.2.1.8
   betaine aldehyde + Water + Nicotinamide adenine dinucleotide phosphate => glycine betaine + 2 proton + Nicotinamide adenine dinucleotide phosphate - reduced  (cytosol)
   Genes: EC2854350_RS02830

7. homoserine dehydrogenase (NADH) (HSDx), EC 1.1.1.3
   L-homoserine + Nicotinamide adenine dinucleotide <=> L-Aspartate 4-semialdehyde + proton + Nicotinamide adenine dinucleotide - reduced  (cytosol)
   Genes: 1125636.3.4487_1.peg or 1125636.3.5013_1.peg

8. homoserine dehydrogenase (NADPH) (HSDy), EC 1.1.1.3
   L-homoserine + Nicotinamide adenine dinucleotide phosphate <=> L-Aspartate 4-semialdehyde + proton + Nicotinamide adenine dinucleotide phosphate - reduced  (cytosol)
   Genes: 1125636.3.4487.peg or 1125636.3.5013.peg

9. homoserine kinase (HSK), EC 2.7.1.39
   ATP + L-homoserine => ADP + proton + O-phosphonato-L-homoserine(2-)  (cytosol)
   Genes: 1125636.3.5014_6.peg

10. Threonine Synthase (THRS), EC 4.2.3.1
   Water + O-phosphonato-L-homoserine(2-) => hydrogenphosphate + L-threonine  (cytosol)
   Genes: 1125636.3.5015.peg

11. Threonine aldolase (THRAi)
   L-threonine => Acetaldehyde + Glycine  (cytosol)
   Genes: 1125636.3.1261.peg

12. glycine-cleavage complex (GCCa), EC 1.4.4.2
   Glycine + proton + Lipoylprotein => S-Aminomethyldihydrolipoylprotein + Carbon dioxide  (cytosol)
   Genes: EC2854350_RS17715

13. glycine cleavage complex (GCCb), EC 2.1.2.10
   S-Aminomethyldihydrolipoylprotein + 5,6,7,8-Tetrahydrofolate => Dihydrolipolprotein + 5,10-Methylenetetrahydrofolate + Ammonium  (cytosol)
   Genes: (EC2854350_RS17725 and EC2854350_RS17720) or (WP_001028614.1 or EC2854350_RS15490)

14. glycine-cleavage complex (GCCc), EC 1.8.1.4
   Dihydrolipolprotein + Nicotinamide adenine dinucleotide => proton + Lipoylprotein + Nicotinamide adenine dinucleotide - reduced  (cytosol)
   Genes: EC2854350_RS02195 or (EC2854350_RS17720 and EC2854350_RS17715) or (unknown gene and EC2854350_RS17720 and unknown gene)

15. Glycine Hydroxymethyltransferase, Reversible (GHMT2r), EC 2.1.2.1
   L-serine + 5,6,7,8-Tetrahydrofolate <=> Glycine + Water + 5,10-Methylenetetrahydrofolate  (cytosol)
   Genes: 1125636.3.3040.peg

16. glycine C-acetyltransferase (GLYAT), EC 2.3.1.29
   Acetyl-CoA + Glycine <=> L-2-amino-3-oxobutanoic acid + Coenzyme A  (cytosol)
   Genes: 1125636.3.3526_5.peg or 1125636.3.4152_4.peg

17. L-threonine dehydrogenase (THRD), EC 1.1.1.103
   Nicotinamide adenine dinucleotide + L-threonine => L-2-amino-3-oxobutanoic acid + proton + Nicotinamide adenine dinucleotide - reduced  (cytosol)
   Genes: 1125636.3.4151.peg

18. L-Threonine Deaminase (THRD_L), EC 4.3.1.19
   L-threonine => 2-Oxobutanoate + Ammonium  (cytosol)
   Genes: 1125636.3.3666_2.peg or 1125636.3.4310_3.peg

19. O-carbamoyl-L-serine ammonia-lyase (decarboxylating; pyruvate-forming) (OCSERAL)
   Water + proton + O-Carbamoyl-L-serine <=> Carbon dioxide + 2 Ammonium + Pyruvate  (cytosol)
   Genes: WP_000626410.1 or WP_001507942.1

20. Phosphoserine Transaminase (PSERT), EC 2.6.1.52
   3-phosphonatooxypyruvate(3-) + L-glutamate => 2-Oxoglutarate + O-Phospho-L-serine  (cytosol)
   Genes: 1125636.3.1300_2.peg

21. Phosphoserine Phosphatase (L-Serine) (PSP_L), EC 3.1.3.3
   Water + O-Phospho-L-serine => hydrogenphosphate + L-serine  (cytosol)
   Genes: 1125636.3.4997_4.peg

22. d_Serine deaminase (SERD_D), EC 4.3.1.18
   D-serine => Ammonium + Pyruvate  (cytosol)
   Genes: WP_001507702.1 or EC2854350_RS14765